AGORA2 Escherichia coli C844 97: Transport, periplasmatic (part 6 of 6)
Organism: Escherichia coli C844 97
1136 reactions.

reaction | equation | compartment | EC | gene rule | PMID
SER_Dtex: D-serine diffusion extracellular to periplasm | D-serine [extracellular space] <=> D-serine [periplasm] | several | - | - | -
DSERt2rpp: d_Serine transport via proton symport, periplasmatic | H+ [periplasm] + D-serine [periplasm] <=> H+ [cytosol] + D-serine [cytosol] | several | - | - | -
SER_Ltex: L-serine diffusion extracellular to periplasm | L-serine [extracellular space] <=> L-serine [periplasm] | several | - | - | -
r2471pp: Major Facilitator (Mfs) Tcdb:2.A.18.8.1, periplasmatic | H+ [periplasm] + L-serine [periplasm] => H+ [cytosol] + L-serine [cytosol] | several | - | - | -
r2526pp: Major Facilitator (Mfs) Tcdb:2.A.1.44.1, periplasmatic | L-serine [periplasm] <=> L-serine [cytosol] | several | - | - | -
SFND_1689_GLCtex: Nw 1689 Acyl Glucuronide diffusion extracellular to periplasm | Nw 1689 Acyl Glucuronide [extracellular space] <=> Nw 1689 Acyl Glucuronide [periplasm] | several | - | - | -
SFND_1689_GLCt2pp: Glucuronate transport in via proton symport Nw 1689 Acyl Glucuronide, periplasmatic | H+ [periplasm] + Nw 1689 Acyl Glucuronide [periplasm] => H+ [cytosol] + Nw 1689 Acyl Glucuronide [cytosol] | several | - | - | -
SFND_1689tepp: beta-glucuronidase reaction product export Nw 1689 (N-Dealkylated Safinamide), periplasmatic | Nw 1689 (N-Dealkylated Safinamide) [cytosol] => Nw 1689 (N-Dealkylated Safinamide) [periplasm] | several | - | - | -
SFND_1689tex: Nw 1689 (N-Dealkylated Safinamide) diffusion extracellular to periplasm | Nw 1689 (N-Dealkylated Safinamide) [extracellular space] <=> Nw 1689 (N-Dealkylated Safinamide) [periplasm] | several | - | - | -
SFTZ_GLCtex: Sulfathiazole Glucuronide diffusion extracellular to periplasm | Sulfathiazole Glucuronide [extracellular space] <=> Sulfathiazole Glucuronide [periplasm] | several | - | - | -
SFTZ_GLCt2pp: Glucuronate transport in via proton symport Sulfathiazole Glucuronide, periplasmatic | H+ [periplasm] + Sulfathiazole Glucuronide [periplasm] => H+ [cytosol] + Sulfathiazole Glucuronide [cytosol] | several | - | - | -
SFTZtepp: beta-glucuronidase reaction product export Sulfathiazole, periplasmatic | Sulfathiazole [cytosol] => Sulfathiazole [periplasm] | several | - | - | -
SFTZtex: Sulfathiazole diffusion extracellular to periplasm | Sulfathiazole [extracellular space] <=> Sulfathiazole [periplasm] | several | - | - | -
SHEMEtex: Siroheme diffusion extracellular to periplasm | Siroheme [extracellular space] <=> Siroheme [periplasm] | several | - | - | -
SHEMEabcpp: Siroheme transport via ABC system, periplasmatic | ATP [cytosol] + H2O [cytosol] + Siroheme [periplasm] => ADP [cytosol] + H+ [cytosol] + phosphate [cytosol] + Siroheme [cytosol] | several | - | - | -
SIMVGLUCtex: simvastatin-acyl-glucuronide diffusion extracellular to periplasm | simvastatin-acyl-glucuronide [extracellular space] <=> simvastatin-acyl-glucuronide [periplasm] | several | - | - | -
SIMVGLUCt2pp: Glucuronate transport in via proton symport simvastatin-acyl-glucuronide, periplasmatic | H+ [periplasm] + simvastatin-acyl-glucuronide [periplasm] => H+ [cytosol] + simvastatin-acyl-glucuronide [cytosol] | several | - | - | -
SMAP_GLCtex: 2-Sulfamoylacetylphenol Glucuronide diffusion extracellular to periplasm | 2-Sulfamoylacetylphenol Glucuronide [extracellular space] <=> 2-Sulfamoylacetylphenol Glucuronide [periplasm] | several | - | - | -
SMAP_GLCt2pp: Glucuronate transport in via proton symport 2-Sulfamoylacetylphenol Glucuronide, periplasmatic | H+ [periplasm] + 2-Sulfamoylacetylphenol Glucuronide [periplasm] => H+ [cytosol] + 2-Sulfamoylacetylphenol Glucuronide [cytosol] | several | - | - | -
SMAPtepp: beta-glucuronidase reaction product export 2-Sulfamoylacetylphenol, periplasmatic | 2-Sulfamoylacetylphenol [cytosol] => 2-Sulfamoylacetylphenol [periplasm] | several | - | - | -
SMAPtex: 2-Sulfamoylacetylphenol diffusion extracellular to periplasm | 2-Sulfamoylacetylphenol [extracellular space] <=> 2-Sulfamoylacetylphenol [periplasm] | several | - | - | -
SMVACIDtepp: beta-glucuronidase reaction product export simvastatin dihydroxy acid form, periplasmatic | simvastatin dihydroxy acid form [cytosol] => simvastatin dihydroxy acid form [periplasm] | several | - | - | -
SMVACIDtex: simvastatin dihydroxy acid form diffusion extracellular to periplasm | simvastatin dihydroxy acid form [extracellular space] <=> simvastatin dihydroxy acid form [periplasm] | several | - | - | -
SN38Gtex: SN38 glucuronide diffusion extracellular to periplasm | SN38 glucuronide [extracellular space] <=> SN38 glucuronide [periplasm] | several | - | - | -
SN38Gt2pp: Glucuronate transport in via proton symport SN38 glucuronide, periplasmatic | H+ [periplasm] + SN38 glucuronide [periplasm] => H+ [cytosol] + SN38 glucuronide [cytosol] | several | - | - | -
SN38tepp: beta-glucuronidase reaction product export SN-38 (active metabolite of irinotecan), periplasmatic | SN-38 [cytosol] => SN-38 [periplasm] | several | - | - | -
SN38tex: SN-38 diffusion extracellular to periplasm | SN-38 [extracellular space] <=> SN-38 [periplasm] | several | - | - | -
SO4tex: sulfate diffusion extracellular to periplasm | sulfate [extracellular space] <=> sulfate [periplasm] | several | - | - | -
SO4t2pp: sulfate transport in via proton symport, periplasmatic | H+ [periplasm] + sulfate [periplasm] <=> H+ [cytosol] + sulfate [cytosol] | several | - | - | -
SULabcpp: sulfate transport via ABC system, periplasmatic | ATP [cytosol] + H2O [cytosol] + sulfate [periplasm] => ADP [cytosol] + H+ [cytosol] + phosphate [cytosol] + sulfate [cytosol] | several | 3.6.3.25 | - | -
SPMDtex: Spermidine diffusion extracellular to periplasm | Spermidine [extracellular space] <=> Spermidine [periplasm] | several | - | - | -
SPMDabcpp: spermidine transport via ABC system, periplasmatic | ATP [cytosol] + H2O [cytosol] + Spermidine [periplasm] => ADP [cytosol] + H+ [cytosol] + phosphate [cytosol] + Spermidine [cytosol] | several | 3.6.3.31 | - | -
SPZ_GLCtex: Sulfinpyrazone Glucuronide diffusion extracellular to periplasm | Sulfinpyrazone Glucuronide [extracellular space] <=> Sulfinpyrazone Glucuronide [periplasm] | several | - | - | -
SPZ_GLCt2pp: Glucuronate transport in via proton symport Sulfinpyrazone Glucuronide, periplasmatic | H+ [periplasm] + Sulfinpyrazone Glucuronide [periplasm] => H+ [cytosol] + Sulfinpyrazone Glucuronide [cytosol] | several | - | - | -
SPZ_SFN_GLCtex: Sulfinpyrazone Sulfone Glucuronide diffusion extracellular to periplasm | Sulfinpyrazone Sulfone Glucuronide [extracellular space] <=> Sulfinpyrazone Sulfone Glucuronide [periplasm] | several | - | - | -
SPZ_SFN_GLCt2pp: Glucuronate transport in via proton symport Sulfinpyrazone Sulfone Glucuronide, periplasmatic | H+ [periplasm] + Sulfinpyrazone Sulfone Glucuronide [periplasm] => H+ [cytosol] + Sulfinpyrazone Sulfone Glucuronide [cytosol] | several | - | - | -
SPZ_SFNtepp: beta-glucuronidase reaction product export Sulfinpyrazone Sulfone, periplasmatic | Sulfinpyrazone Sulfone [cytosol] => Sulfinpyrazone Sulfone [periplasm] | several | - | - | -
SPZ_SFNtex: Sulfinpyrazone Sulfone diffusion extracellular to periplasm | Sulfinpyrazone Sulfone [extracellular space] <=> Sulfinpyrazone Sulfone [periplasm] | several | - | - | -
SPZtepp: beta-glucuronidase reaction product export Sulfinpyrazone, periplasmatic | Sulfinpyrazone [cytosol] => Sulfinpyrazone [periplasm] | several | - | - | -
SPZtex: Sulfinpyrazone diffusion extracellular to periplasm | Sulfinpyrazone [extracellular space] <=> Sulfinpyrazone [periplasm] | several | - | - | -
STG_M3tex: Sitagliptin M3 (Ether Glucuronide Conjugate Of A Hydroxylated Derivative) diffusion extracellular to periplasm | Sitagliptin M3 (Ether Glucuronide Conjugate Of A Hydroxylated Derivative) [extracellular space] <=> Sitagliptin M3 (Ether Glucuronide Conjugate Of A Hydroxylated Derivative) [periplasm] | several | - | - | -
STG_M3t2pp: Glucuronate transport in via proton symport Sitagliptin M3 (Ether Glucuronide Conjugate Of A Hydroxylated Derivative), periplasm... <Preview truncated at 128 characters> | H+ [periplasm] + Sitagliptin M3 (Ether Glucuronide Conjugate Of A Hydroxylated Derivative) [periplasm] => H+ [cytosol] + Sitagliptin M3 (Ether Glucuronide Conjugate Of A Hydroxylated Derivative) [cytosol] | several | - | - | -
STG_M4tex: Sitagliptin M4 (N-Carbomyl Glucuronide Conjugate) diffusion extracellular to periplasm | Sitagliptin M4 (N-Carbomyl Glucuronide Conjugate) [extracellular space] <=> Sitagliptin M4 (N-Carbomyl Glucuronide Conjugate) [periplasm] | several | - | - | -
STG_M4t2pp: Glucuronate transport in via proton symport Sitagliptin M4 (N-Carbomyl Glucuronide Conjugate), periplasmatic | H+ [periplasm] + Sitagliptin M4 (N-Carbomyl Glucuronide Conjugate) [periplasm] => H+ [cytosol] + Sitagliptin M4 (N-Carbomyl Glucuronide Conjugate) [cytosol] | several | - | - | -
STGtepp: beta-glucuronidase reaction product export Sitagliptin, periplasmatic | Sitagliptin [cytosol] => Sitagliptin [periplasm] | several | - | - | -
STGtex: Sitagliptin diffusion extracellular to periplasm | Sitagliptin [extracellular space] <=> Sitagliptin [periplasm] | several | - | - | -
STYStex: Stachyose diffusion extracellular to periplasm | Stachyose [extracellular space] <=> Stachyose [periplasm] | several | - | - | -
STYSabcpp: stachyose transport via ABC system (import), periplasmatic | ATP [cytosol] + H2O [cytosol] + Stachyose [periplasm] => ADP [cytosol] + H+ [cytosol] + phosphate [cytosol] + Stachyose [cytosol] | several | - | - | -
SUCRtex: Sucrose diffusion extracellular to periplasm | Sucrose [extracellular space] <=> Sucrose [periplasm] | several | - | - | -
SUCptspp: sucrose transport via PEP:Pyr PTS, periplasmatic | Phosphoenolpyruvate [cytosol] + Sucrose [periplasm] => Pyruvate [cytosol] + Sucrose 6-phosphate [cytosol] | several | - | - | -
SULFACtex: sulfoacetate diffusion extracellular to periplasm | sulfoacetate [extracellular space] <=> sulfoacetate [periplasm] | several | - | - | -
SULFACabcpp: sulfoacetate transport via ABC system, periplasmatic | ATP [cytosol] + H2O [cytosol] + sulfoacetate [periplasm] => ADP [cytosol] + H+ [cytosol] + phosphate [cytosol] + sulfoacetate [cytosol] | several | - | - | -
S_4OH_WARF_GLCtex: S-4-Hydroxywarfarin Glucuronate diffusion extracellular to periplasm | S-4-Hydroxywarfarin Glucuronate [extracellular space] <=> S-4-Hydroxywarfarin Glucuronate [periplasm] | several | - | - | -
S_4OH_WARF_GLCt2pp: Glucuronate transport in via proton symport S-4-Hydroxywarfarin Glucuronate, periplasmatic | S-4-Hydroxywarfarin Glucuronate [periplasm] + H+ [periplasm] => S-4-Hydroxywarfarin Glucuronate [cytosol] + H+ [cytosol] | several | - | - | -
S_4OH_WARFtepp: beta-glucuronidase reaction product export S-4-Hydroxywarfarin, periplasmatic | S-4-Hydroxywarfarin [cytosol] => S-4-Hydroxywarfarin [periplasm] | several | - | - | -
S_4OH_WARFtex: S-4-Hydroxywarfarin diffusion extracellular to periplasm | S-4-Hydroxywarfarin [extracellular space] <=> S-4-Hydroxywarfarin [periplasm] | several | - | - | -
S_6OH_WARF_GLCtex: S-6-Hydroxywarfarin Glucuronate diffusion extracellular to periplasm | S-6-Hydroxywarfarin Glucuronate [extracellular space] <=> S-6-Hydroxywarfarin Glucuronate [periplasm] | several | - | - | -
S_6OH_WARF_GLCt2pp: Glucuronate transport in via proton symport S-6-Hydroxywarfarin Glucuronate, periplasmatic | S-6-Hydroxywarfarin Glucuronate [periplasm] + H+ [periplasm] => S-6-Hydroxywarfarin Glucuronate [cytosol] + H+ [cytosol] | several | - | - | -
S_6OH_WARFtepp: beta-glucuronidase reaction product export S-6-Hydroxywarfarin, periplasmatic | S-6-Hydroxywarfarin [cytosol] => S-6-Hydroxywarfarin [periplasm] | several | - | - | -
S_6OH_WARFtex: S-6-Hydroxywarfarin diffusion extracellular to periplasm | S-6-Hydroxywarfarin [extracellular space] <=> S-6-Hydroxywarfarin [periplasm] | several | - | - | -
TAGURtex: D-Tagaturonate diffusion extracellular to periplasm | D-Tagaturonate [extracellular space] <=> D-Tagaturonate [periplasm] | several | - | - | -
TAGURabcpp: D-Tagaturonate transport via ABC system, periplasmatic | ATP [cytosol] + H2O [cytosol] + D-Tagaturonate [periplasm] => ADP [cytosol] + H+ [cytosol] + phosphate [cytosol] + D-Tagaturonate [cytosol] | several | - | - | -
TATtex: N-(2-Methyl-3-Chlorophenyl)-Anthranilic Acid diffusion extracellular to periplasm | N-(2-Methyl-3-Chlorophenyl)-Anthranilic Acid [extracellular space] <=> N-(2-Methyl-3-Chlorophenyl)-Anthranilic Acid [periplasm] | several | - | - | -
TATt2pp: Glucuronate transport in via proton symport N-(2-Methyl-3-Chlorophenyl)-Anthranilic Acid, periplasmatic | H+ [periplasm] + N-(2-Methyl-3-Chlorophenyl)-Anthranilic Acid [periplasm] => H+ [cytosol] + N-(2-Methyl-3-Chlorophenyl)-Anthranilic Acid [cytosol] | several | - | - | -
TAURtex: Taurine diffusion extracellular to periplasm | Taurine [extracellular space] <=> Taurine [periplasm] | several | - | - | -
TAURabcpp: taurine transport via ABC system, periplasmatic | ATP [cytosol] + H2O [cytosol] + Taurine [periplasm] => ADP [cytosol] + H+ [cytosol] + phosphate [cytosol] + Taurine [cytosol] | several | 3.6.3.36 | - | -
TCHOLAtex: Taurocholate diffusion extracellular to periplasm | taurocholate [extracellular space] <=> taurocholate [periplasm] | several | - | - | -
TDCHOLAtex: taurochenodeoxycholate diffusion extracellular to periplasm | taurochenodeoxycholate [extracellular space] <=> taurochenodeoxycholate [periplasm] | several | - | - | -
TDECHOLAtex: Taurodeoxycholic acid diffusion extracellular to periplasm | Taurodeoxycholic acid [extracellular space] <=> Taurodeoxycholic acid [periplasm] | several | - | - | -
TGZ_GLCtex: Troglitazone Glucuronide diffusion extracellular to periplasm | Troglitazone Glucuronide [extracellular space] <=> Troglitazone Glucuronide [periplasm] | several | - | - | -
TGZ_GLCt2pp: Glucuronate transport in via proton symport Troglitazone Glucuronide, periplasmatic | H+ [periplasm] + Troglitazone Glucuronide [periplasm] => H+ [cytosol] + Troglitazone Glucuronide [cytosol] | several | - | - | -
TGZtepp: beta-glucuronidase reaction product export Troglitazone, periplasmatic | Troglitazone [cytosol] => Troglitazone [periplasm] | several | - | - | -
TGZtex: Troglitazone diffusion extracellular to periplasm | Troglitazone [extracellular space] <=> Troglitazone [periplasm] | several | - | - | -
THFtepp: Tetrahydrofolate secretion, periplasmatic | 5,6,7,8-Tetrahydrofolate [cytosol] => 5,6,7,8-Tetrahydrofolate [periplasm] | several | - | - | -
THFtex: 5,6,7,8-Tetrahydrofolate diffusion extracellular to periplasm | 5,6,7,8-Tetrahydrofolate [extracellular space] <=> 5,6,7,8-Tetrahydrofolate [periplasm] | several | - | - | -
THMtex: Thiamin diffusion extracellular to periplasm | Thiamin [extracellular space] <=> Thiamin [periplasm] | several | - | - | -
THMabcpp: thiamine transport via ABC system, periplasmatic | ATP [cytosol] + H2O [cytosol] + Thiamin [periplasm] => ADP [cytosol] + H+ [cytosol] + phosphate [cytosol] + Thiamin [cytosol] | several | - | - | -
THMtepp: Thiamine export via diffusion, periplasmatic | Thiamin [cytosol] => Thiamin [periplasm] | several | - | - | -
THR_Ltex: L-threonine diffusion extracellular to periplasm | L-threonine [extracellular space] <=> L-threonine [periplasm] | several | - | - | -
THRt2rpp: L-threonine reversible transport via proton symport, periplasmatic | H+ [periplasm] + L-threonine [periplasm] <=> H+ [cytosol] + L-threonine [cytosol] | several | - | - | -
THSACMPtepp: beta-glucuronidase reaction product export thiomethyl-sulphoxide-conjugate-acetaminophen, periplasmatic | thiomethyl-sulphoxide-conjugate-acetaminophen [cytosol] => thiomethyl-sulphoxide-conjugate-acetaminophen [periplasm] | several | - | - | -
THSACMPtex: thiomethyl-sulphoxide-conjugate-acetaminophen diffusion extracellular to periplasm | thiomethyl-sulphoxide-conjugate-acetaminophen [extracellular space] <=> thiomethyl-sulphoxide-conjugate-acetaminophen [periplasm] | several | - | - | -
THYMDtex: Thymidine diffusion extracellular to periplasm | Thymidine [extracellular space] <=> Thymidine [periplasm] | several | - | - | -
THMDt2rpp: Thymidine Transport in via Proton Symport Reversible, periplasmatic | H+ [periplasm] + Thymidine [periplasm] <=> H+ [cytosol] + Thymidine [cytosol] | several | - | - | -
THMDt4pp: Thymidine Transport in via Sodium Symport, periplasmatic | Sodium [periplasm] + Thymidine [periplasm] => Sodium [cytosol] + Thymidine [cytosol] | several | - | - | -
TLF_A_1Atepp: beta-glucuronidase reaction product export Tolfenamic Acid 1A, periplasmatic | Tolfenamic Acid 1A [cytosol] => Tolfenamic Acid 1A [periplasm] | several | - | - | -
TLF_A_1Atex: Tolfenamic Acid 1A diffusion extracellular to periplasm | Tolfenamic Acid 1A [extracellular space] <=> Tolfenamic Acid 1A [periplasm] | several | - | - | -
TLF_A_1Btepp: beta-glucuronidase reaction product export Tolfenamic Acid 1B, periplasmatic | Tolfenamic Acid 1B [cytosol] => Tolfenamic Acid 1B [periplasm] | several | - | - | -
TLF_A_1Btex: Tolfenamic Acid 1B diffusion extracellular to periplasm | Tolfenamic Acid 1B [extracellular space] <=> Tolfenamic Acid 1B [periplasm] | several | - | - | -
TLF_A_1Xtepp: beta-glucuronidase reaction product export Tolfenamic Acid 1X, periplasmatic | Tolfenamic Acid 1X [cytosol] => Tolfenamic Acid 1X [periplasm] | several | - | - | -
TLF_A_1Xtex: Tolfenamic Acid 1X diffusion extracellular to periplasm | Tolfenamic Acid 1X [extracellular space] <=> Tolfenamic Acid 1X [periplasm] | several | - | - | -
TLF_A_2Atepp: beta-glucuronidase reaction product export Tolfenamic Acid 2A, periplasmatic | Tolfenamic Acid 2A [cytosol] => Tolfenamic Acid 2A [periplasm] | several | - | - | -
TLF_A_2Atex: Tolfenamic Acid 2A diffusion extracellular to periplasm | Tolfenamic Acid 2A [extracellular space] <=> Tolfenamic Acid 2A [periplasm] | several | - | - | -
TLF_A_2tepp: beta-glucuronidase reaction product export Tolfenamic Acid 2, periplasmatic | Tolfenamic Acid 2 [cytosol] => Tolfenamic Acid 2 [periplasm] | several | - | - | -
TLF_A_2tex: Tolfenamic Acid 2 diffusion extracellular to periplasm | Tolfenamic Acid 2 [extracellular space] <=> Tolfenamic Acid 2 [periplasm] | several | - | - | -
TLF_A_3tepp: beta-glucuronidase reaction product export Tolfenamic Acid 3, periplasmatic | Tolfenamic Acid 3 [cytosol] => Tolfenamic Acid 3 [periplasm] | several | - | - | -
TLF_A_3tex: Tolfenamic Acid 3 diffusion extracellular to periplasm | Tolfenamic Acid 3 [extracellular space] <=> Tolfenamic Acid 3 [periplasm] | several | - | - | -
TLF_A_4tepp: beta-glucuronidase reaction product export Tolfenamic Acid 4, periplasmatic | Tolfenamic Acid 4 [cytosol] => Tolfenamic Acid 4 [periplasm] | several | - | - | -
TLF_A_4tex: Tolfenamic Acid 4 diffusion extracellular to periplasm | Tolfenamic Acid 4 [extracellular space] <=> Tolfenamic Acid 4 [periplasm] | several | - | - | -
TLF_A_M1tex: N-(2-Hydroxymethyl-3-Chlorophenyl)-Anthranilic Acid  diffusion extracellular to periplasm | N-(2-Hydroxymethyl-3-Chlorophenyl)-Anthranilic Acid [extracellular space] <=> N-(2-Hydroxymethyl-3-Chlorophenyl)-Anthranilic Acid [periplasm] | several | - | - | -
TLF_A_M1t2pp: Glucuronate transport in via proton symport N-(2-Hydroxymethyl-3-Chlorophenyl)-Anthranilic Acid, periplasmatic | H+ [periplasm] + N-(2-Hydroxymethyl-3-Chlorophenyl)-Anthranilic Acid [periplasm] => H+ [cytosol] + N-(2-Hydroxymethyl-3-Chlorophenyl)-Anthranilic Acid [cytosol] | several | - | - | -
TLF_A_M2tex: N-(2-Hydroxymethyl-3-Chloro-4-Hydroxyphenyl)-Anthranilic Acid  diffusion extracellular to periplasm | N-(2-Hydroxymethyl-3-Chloro-4-Hydroxyphenyl)-Anthranilic Acid [extracellular space] <=> N-(2-Hydroxymethyl-3-Chloro-4-Hydroxyphenyl)-Anthranilic Acid [periplasm] | several | - | - | -
TLF_A_M2t2pp: Glucuronate transport in via proton symport N-(2-Hydroxymethyl-3-Chloro-4-Hydroxyphenyl)-Anthranilic Acid, periplasmatic | H+ [periplasm] + N-(2-Hydroxymethyl-3-Chloro-4-Hydroxyphenyl)-Anthranilic Acid [periplasm] => H+ [cytosol] + N-(2-Hydroxymethyl-3-Chloro-4-Hydroxyphenyl)-Anthranilic Acid [cytosol] | several | - | - | -
TLF_A_M3tex: N-(2-Formyl-3-Chlorophenyl) Anthranilic Acid  diffusion extracellular to periplasm | N-(2-Formyl-3-Chlorophenyl) Anthranilic Acid [extracellular space] <=> N-(2-Formyl-3-Chlorophenyl) Anthranilic Acid [periplasm] | several | - | - | -
TLF_A_M3t2pp: Glucuronate transport in via proton symport N-(2-Formyl-3-Chlorophenyl) Anthranilic Acid, periplasmatic | H+ [periplasm] + N-(2-Formyl-3-Chlorophenyl) Anthranilic Acid [periplasm] => H+ [cytosol] + N-(2-Formyl-3-Chlorophenyl) Anthranilic Acid [cytosol] | several | - | - | -
TLF_A_M4Atex: Tolfenamic Acid M4A diffusion extracellular to periplasm | Tolfenamic Acid M4A [extracellular space] <=> Tolfenamic Acid M4A [periplasm] | several | - | - | -
TLF_A_M4At2pp: Glucuronate transport in via proton symport Tolfenamic Acid M4A, periplasmatic | H+ [periplasm] + Tolfenamic Acid M4A [periplasm] => H+ [cytosol] + Tolfenamic Acid M4A [cytosol] | several | - | - | -
TLF_A_M4tex: N-(2-Methyl-3- Chloro-4-Hydroxyphenyl)-Anthranilic Acid  diffusion extracellular to periplasm | N-(2-Methyl-3- Chloro-4-Hydroxyphenyl)-Anthranilic Acid [extracellular space] <=> N-(2-Methyl-3- Chloro-4-Hydroxyphenyl)-Anthranilic Acid [periplasm] | several | - | - | -
TLF_A_M4t2pp: Glucuronate transport in via proton symport N-(2-Methyl-3- Chloro-4-Hydroxyphenyl)-Anthranilic Acid, periplasmatic | H+ [periplasm] + N-(2-Methyl-3- Chloro-4-Hydroxyphenyl)-Anthranilic Acid [periplasm] => H+ [cytosol] + N-(2-Methyl-3- Chloro-4-Hydroxyphenyl)-Anthranilic Acid [cytosol] | several | - | - | -
TLF_A_M5Atex: Tolfenamic Acid M5A diffusion extracellular to periplasm | Tolfenamic Acid M5A [extracellular space] <=> Tolfenamic Acid M5A [periplasm] | several | - | - | -
TLF_A_M5At2pp: Glucuronate transport in via proton symport Tolfenamic Acid M5A, periplasmatic | H+ [periplasm] + Tolfenamic Acid M5A [periplasm] => H+ [cytosol] + Tolfenamic Acid M5A [cytosol] | several | - | - | -
TLF_A_M5Btex: Tolfenamic Acid M5B diffusion extracellular to periplasm | Tolfenamic Acid M5B [extracellular space] <=> Tolfenamic Acid M5B [periplasm] | several | - | - | -
TLF_A_M5Bt2pp: Glucuronate transport in via proton symport Tolfenamic Acid M5B, periplasmatic | H+ [periplasm] + Tolfenamic Acid M5B [periplasm] => H+ [cytosol] + Tolfenamic Acid M5B [cytosol] | several | - | - | -
TLF_A_M5tex: N-(2-Methyl-3-Chloro-5-Hydroxyphenyl)-Anthranilic Acid  diffusion extracellular to periplasm | N-(2-Methyl-3-Chloro-5-Hydroxyphenyl)-Anthranilic Acid [extracellular space] <=> N-(2-Methyl-3-Chloro-5-Hydroxyphenyl)-Anthranilic Acid [periplasm] | several | - | - | -
TLF_A_M5t2pp: Glucuronate transport in via proton symport N-(2-Methyl-3-Chloro-5-Hydroxyphenyl)-Anthranilic Acid, periplasmatic | H+ [periplasm] + N-(2-Methyl-3-Chloro-5-Hydroxyphenyl)-Anthranilic Acid [periplasm] => H+ [cytosol] + N-(2-Methyl-3-Chloro-5-Hydroxyphenyl)-Anthranilic Acid [cytosol] | several | - | - | -
TLF_A_M5tepp: beta-glucuronidase reaction product export N-(2-Methyl-3-Chloro-5-Hydroxyphenyl)-Anthranilic Acid, periplasmatic | N-(2-Methyl-3-Chloro-5-Hydroxyphenyl)-Anthranilic Acid [cytosol] => N-(2-Methyl-3-Chloro-5-Hydroxyphenyl)-Anthranilic Acid [periplasm] | several | - | - | -
TLF_A_M6tex: N-(2-Carboxy-3-Chlorophenyl)-Anthranilic Acid  diffusion extracellular to periplasm | N-(2-Carboxy-3-Chlorophenyl)-Anthranilic Acid [extracellular space] <=> N-(2-Carboxy-3-Chlorophenyl)-Anthranilic Acid [periplasm] | several | - | - | -
TLF_A_M6t2pp: Glucuronate transport in via proton symport N-(2-Carboxy-3-Chlorophenyl)-Anthranilic Acid, periplasmatic | H+ [periplasm] + N-(2-Carboxy-3-Chlorophenyl)-Anthranilic Acid [periplasm] => H+ [cytosol] + N-(2-Carboxy-3-Chlorophenyl)-Anthranilic Acid [cytosol] | several | - | - | -
TLF_A_M9tex: N-(2-Methyl-3-Chloro-4-Metoxyphenyl)-Anthranilic Acid  diffusion extracellular to periplasm | N-(2-Methyl-3-Chloro-4-Metoxyphenyl)-Anthranilic Acid [extracellular space] <=> N-(2-Methyl-3-Chloro-4-Metoxyphenyl)-Anthranilic Acid [periplasm] | several | - | - | -
TLF_A_M9t2pp: Glucuronate transport in via proton symport N-(2-Methyl-3-Chloro-4-Metoxyphenyl)-Anthranilic Acid, periplasmatic | H+ [periplasm] + N-(2-Methyl-3-Chloro-4-Metoxyphenyl)-Anthranilic Acid [periplasm] => H+ [cytosol] + N-(2-Methyl-3-Chloro-4-Metoxyphenyl)-Anthranilic Acid [cytosol] | several | - | - | -
TLF_Atepp: beta-glucuronidase reaction product export Tolfenamic Acid, periplasmatic | Tolfenamic Acid [cytosol] => Tolfenamic Acid [periplasm] | several | - | - | -
TLF_Atex: Tolfenamic Acid diffusion extracellular to periplasm | Tolfenamic Acid [extracellular space] <=> Tolfenamic Acid [periplasm] | several | - | - | -
TLMS_GLCtex: Telmisartan Glucuronide diffusion extracellular to periplasm | Telmisartan Glucuronide [extracellular space] <=> Telmisartan Glucuronide [periplasm] | several | - | - | -
TLMS_GLCt2pp: Glucuronate transport in via proton symport Telmisartan Glucuronide, periplasmatic | H+ [periplasm] + Telmisartan Glucuronide [periplasm] => H+ [cytosol] + Telmisartan Glucuronide [cytosol] | several | - | - | -
TLMStepp: beta-glucuronidase reaction product export Telmisartan, periplasmatic | Telmisartan [cytosol] => Telmisartan [periplasm] | several | - | - | -
TLMStex: Telmisartan diffusion extracellular to periplasm | Telmisartan [extracellular space] <=> Telmisartan [periplasm] | several | - | - | -
TMACMPtepp: beta-glucuronidase reaction product export thiomethyl-conjugate-acetaminophen, periplasmatic | thiomethyl-conjugate-acetaminophen [cytosol] => thiomethyl-conjugate-acetaminophen [periplasm] | several | - | - | -
TMACMPtex: thiomethyl-conjugate-acetaminophen diffusion extracellular to periplasm | thiomethyl-conjugate-acetaminophen [extracellular space] <=> thiomethyl-conjugate-acetaminophen [periplasm] | several | - | - | -
TMAOtex: Trimethylamine N-oxide diffusion extracellular to periplasm | Trimethylamine N-oxide [extracellular space] <=> Trimethylamine N-oxide [periplasm] | several | - | - | -
TMAtex: trimethylamine diffusion extracellular to periplasm | trimethylamine [extracellular space] <=> trimethylamine [periplasm] | several | - | - | -
TOLCP_AC_GLCtex: Tolcapone N-Acetyl Amino Glucuronide diffusion extracellular to periplasm | Tolcapone N-Acetyl Amino Glucuronide [extracellular space] <=> Tolcapone N-Acetyl Amino Glucuronide [periplasm] | several | - | - | -
TOLCP_AC_GLCt2pp: Glucuronate transport in via proton symport Tolcapone N-Acetyl Amino Glucuronide, periplasmatic | H+ [periplasm] + Tolcapone N-Acetyl Amino Glucuronide [periplasm] => H+ [cytosol] + Tolcapone N-Acetyl Amino Glucuronide [cytosol] | several | - | - | -
TOLCP_ACtepp: beta-glucuronidase reaction product export Tolcapone N-Acetyl Amino Metabolite, periplasmatic | Tolcapone N-Acetyl Amino Metabolite [cytosol] => Tolcapone N-Acetyl Amino Metabolite [periplasm] | several | - | - | -
TOLCP_ACtex: Tolcapone N-Acetyl Amino Metabolite diffusion extracellular to periplasm | Tolcapone N-Acetyl Amino Metabolite [extracellular space] <=> Tolcapone N-Acetyl Amino Metabolite [periplasm] | several | - | - | -
TOLCP_AM_GLCtex: Tolcapone Amine Glucuronide diffusion extracellular to periplasm | Tolcapone Amine Glucuronide [extracellular space] <=> Tolcapone Amine Glucuronide [periplasm] | several | - | - | -
TOLCP_AM_GLCt2pp: Glucuronate transport in via proton symport Tolcapone Amine Glucuronide, periplasmatic | H+ [periplasm] + Tolcapone Amine Glucuronide [periplasm] => H+ [cytosol] + Tolcapone Amine Glucuronide [cytosol] | several | - | - | -
TOLCP_AMtepp: beta-glucuronidase reaction product export Tolcapone Amine Derivative, periplasmatic | Tolcapone Amine Derivative [cytosol] => Tolcapone Amine Derivative [periplasm] | several | - | - | -
TOLCP_AMtex: Tolcapone Amine Derivative diffusion extracellular to periplasm | Tolcapone Amine Derivative [extracellular space] <=> Tolcapone Amine Derivative [periplasm] | several | - | - | -
TOLCP_GLCtex: Tolcapone 3-Beta-D-Glucuronide diffusion extracellular to periplasm | Tolcapone 3-Beta-D-Glucuronide [extracellular space] <=> Tolcapone 3-Beta-D-Glucuronide [periplasm] | several | - | - | -
TOLCP_GLCt2pp: Glucuronate transport in via proton symport Tolcapone 3-Beta-D-Glucuronide, periplasmatic | H+ [periplasm] + Tolcapone 3-Beta-D-Glucuronide [periplasm] => H+ [cytosol] + Tolcapone 3-Beta-D-Glucuronide [cytosol] | several | - | - | -
TOLCPtepp: beta-glucuronidase reaction product export Tolcapone?Ñ?è, periplasmatic | Tolcapone [cytosol] => Tolcapone [periplasm] | several | - | - | -
TOLCPtex: Tolcapone?Ñ?è diffusion extracellular to periplasm | Tolcapone [extracellular space] <=> Tolcapone [periplasm] | several | - | - | -
TPNOHtepp: beta-glucuronidase reaction product export Tempol Hydroxylamine, periplasmatic | Tempol Hydroxylamine [cytosol] => Tempol Hydroxylamine [periplasm] | several | - | - | -
TPNOHtex: Tempol Hydroxylamine diffusion extracellular to periplasm | Tempol Hydroxylamine [extracellular space] <=> Tempol Hydroxylamine [periplasm] | several | - | - | -
TPNO_1GLC_4Gtex: Tempol 1-O-Glucuronide And 4-O-Glucoside diffusion extracellular to periplasm | Tempol 1-O-Glucuronide And 4-O-Glucoside [extracellular space] <=> Tempol 1-O-Glucuronide And 4-O-Glucoside [periplasm] | several | - | - | -
TPNO_1GLC_4Gt2pp: Glucuronate transport in via proton symport Tempol 1-O-Glucuronide And 4-O-Glucoside, periplasmatic | H+ [periplasm] + Tempol 1-O-Glucuronide And 4-O-Glucoside [periplasm] => H+ [cytosol] + Tempol 1-O-Glucuronide And 4-O-Glucoside [cytosol] | several | - | - | -
TPNO_4GLCtex: Tempol 4-O-Glucuronide diffusion extracellular to periplasm | Tempol 4-O-Glucuronide [extracellular space] <=> Tempol 4-O-Glucuronide [periplasm] | several | - | - | -
TPNO_4GLCt2pp: Glucuronate transport in via proton symport Tempol 4-O-Glucuronide, periplasmatic | H+ [periplasm] + Tempol 4-O-Glucuronide [periplasm] => H+ [cytosol] + Tempol 4-O-Glucuronide [cytosol] | several | - | - | -
TPNO_4Gtepp: beta-glucuronidase reaction product export Tempol 4-O-Glucoside, periplasmatic | Tempol 4-O-Glucoside [cytosol] => Tempol 4-O-Glucoside [periplasm] | several | - | - | -
TPNO_4Gtex: Tempol 4-O-Glucoside diffusion extracellular to periplasm | Tempol 4-O-Glucoside [extracellular space] <=> Tempol 4-O-Glucoside [periplasm] | several | - | - | -
TREtex: Trehalose diffusion extracellular to periplasm | Trehalose [extracellular space] <=> Trehalose [periplasm] | several | - | - | -
TREptspp: trehalose transport via PEP:Pyr PTS, periplasmatic | Phosphoenolpyruvate [cytosol] + Trehalose [periplasm] => Pyruvate [cytosol] + alpha,alpha-Trehalose 6-phosphate [cytosol] | several | 2.7.1.69 | - | -
TRP_Ltex: L-tryptophan diffusion extracellular to periplasm | L-tryptophan [extracellular space] <=> L-tryptophan [periplasm] | several | - | - | -
TRPt2rpp: L-tryptophan reversible transport via proton symport, periplasmatic | H+ [periplasm] + L-tryptophan [periplasm] <=> H+ [cytosol] + L-tryptophan [cytosol] | several | - | - | -
TSACMGLUCtex: thiomethyl-sulphoxide-acetaminophen-glucuronide diffusion extracellular to periplasm | thiomethyl-sulphoxide-acetaminophen-glucuronide [extracellular space] <=> thiomethyl-sulphoxide-acetaminophen-glucuronide [periplasm] | several | - | - | -
TSACMGLUCt2pp: Glucuronate transport in via proton symport thiomethyl-sulphoxide-acetaminophen-glucuronide, periplasmatic | H+ [periplasm] + thiomethyl-sulphoxide-acetaminophen-glucuronide [periplasm] => H+ [cytosol] + thiomethyl-sulphoxide-acetaminophen-glucuronide [cytosol] | several | - | - | -
TSULtex: thiosulfate(2-) diffusion extracellular to periplasm | thiosulfate(2-) [extracellular space] <=> thiosulfate(2-) [periplasm] | several | - | - | -
TSULabcpp: thiosulfate transport via ABC system, periplasmatic | ATP [cytosol] + H2O [cytosol] + thiosulfate(2-) [periplasm] => ADP [cytosol] + H+ [cytosol] + phosphate [cytosol] + thiosulfate(2-) [cytosol] | several | 3.6.3.25 | - | -
TTDCAtex: tetradecanoate (n-C14:0) diffusion extracellular to periplasm | tetradecanoate (n-C14:0) [extracellular space] <=> tetradecanoate (n-C14:0) [periplasm] | several | - | - | -
TTDCAt2pp: Tetradecanoate transport via proton symport, periplasmatic | H+ [periplasm] + tetradecanoate (n-C14:0) [periplasm] => H+ [cytosol] + tetradecanoate (n-C14:0) [cytosol] | several | - | - | -
TYR_Ltex: L-tyrosine diffusion extracellular to periplasm | L-tyrosine [extracellular space] <=> L-tyrosine [periplasm] | several | - | - | -
TYRt2rpp: L-tyrosine reversible transport via proton symport, periplasmatic | H+ [periplasm] + L-tyrosine [periplasm] <=> H+ [cytosol] + L-tyrosine [cytosol] | several | - | - | -
URAtex: uracil diffusion extracellular to periplasm | uracil [extracellular space] <=> uracil [periplasm] | several | - | - | -
URAt2pp: uracil transport in via proton symport, periplasmatic | H+ [periplasm] + uracil [periplasm] => H+ [cytosol] + uracil [cytosol] | several | - | - | -
URItex: Uridine diffusion extracellular to periplasm | Uridine [extracellular space] <=> Uridine [periplasm] | several | - | - | -
URIt2rpp: Uridine Transport in via Proton Symport Reversible, periplasmatic | H+ [periplasm] + Uridine [periplasm] <=> H+ [cytosol] + Uridine [cytosol] | several | - | - | -
URIt4pp: Uridine Transport in via Sodium Symport, periplasmatic | Sodium [periplasm] + Uridine [periplasm] => Sodium [cytosol] + Uridine [cytosol] | several | - | - | -
VAL_Ltex: L-valine diffusion extracellular to periplasm | L-valine [extracellular space] <=> L-valine [periplasm] | several | - | - | -
VALabcpp: L-valine transport via ABC system, periplasmatic | ATP [cytosol] + H2O [cytosol] + L-valine [periplasm] => ADP [cytosol] + H+ [cytosol] + phosphate [cytosol] + L-valine [cytosol] | several | - | - | -
VALt2rpp: L-valine reversible transport via proton symport, periplasmatic | H+ [periplasm] + L-valine [periplasm] <=> H+ [cytosol] + L-valine [cytosol] | several | - | - | -
XANtex: Xanthine diffusion extracellular to periplasm | Xanthine [extracellular space] <=> Xanthine [periplasm] | several | - | - | -
XANt2pp: xanthine transport in via proton symport, periplasmatic | H+ [periplasm] + Xanthine [periplasm] => H+ [cytosol] + Xanthine [cytosol] | several | - | - | -
XTSNtex: xanthosine diffusion extracellular to periplasm | xanthosine [extracellular space] <=> xanthosine [periplasm] | several | - | - | -
XTSNt2rpp: Xanthosine transport via proton symport (periplasm), periplasmatic | H+ [periplasm] + xanthosine [periplasm] <=> H+ [cytosol] + xanthosine [cytosol] | several | - | - | -
XYL_Dtex: aldehydo-D-xylose diffusion extracellular to periplasm | aldehydo-D-xylose [extracellular space] <=> aldehydo-D-xylose [periplasm] | several | - | - | -
XYLabcpp: D-xylose transport via ABC system, periplasmatic | ATP [cytosol] + H2O [cytosol] + aldehydo-D-xylose [periplasm] => ADP [cytosol] + H+ [cytosol] + phosphate [cytosol] + aldehydo-D-xylose [cytosol] | several | - | - | -
XYLtpp: D-Xylose Reversible Transport, periplasmatic | aldehydo-D-xylose [periplasm] <=> aldehydo-D-xylose [cytosol] | several | - | - | -
ZN2tex: Zinc diffusion extracellular to periplasm | Zinc [extracellular space] <=> Zinc [periplasm] | several | - | - | -
ZNabcpp: zinc transport via ABC system, periplasmatic | ATP [cytosol] + H2O [cytosol] + Zinc [periplasm] => ADP [cytosol] + H+ [cytosol] + phosphate [cytosol] + Zinc [cytosol] | several | 3.6.3.5 | - | -